Steroid biosynthesis in Saccharomyces cerevisiae S288C
Subsystem of The Consensus Genome-Scale Metabolic Model of Yeast (hongzhonglu/digital_cell_course), a genome-scale metabolic model of Saccharomyces cerevisiae S288C. It holds 43 reactions and 20 genes.

reaction | equation | compartment | EC | gene rule | PMID
r_0126: acyl-CoA:sterol acyltransferase (oleoyl-CoA:episterol), ER membrane | oleoyl-CoA + episterol <=> CoA + episteryl oleate | endoplasmic reticulum membrane | 2.3.1.26 | ARE1 | 10672016
r_0127: acyl-CoA:sterol acyltransferase (oleoyl-CoA:ergosterol), ER membrane | oleoyl-CoA + ergosterol => CoA + ergosteryl oleate | endoplasmic reticulum membrane | 2.3.1.26 | ARE1 or ARE2 | 10672016
r_0128: acyl-CoA:sterol acyltransferase (oleoyl-CoA:fecosterol), ER membrane | oleoyl-CoA + fecosterol <=> CoA + fecosteryl oleate | endoplasmic reticulum membrane | 2.3.1.26 | ARE1 | 10672016
r_0129: acyl-CoA:sterol acyltransferase (oleoyl-CoA:lanosterol), ER membrane | oleoyl-CoA + lanosterol => CoA + lanosteryl oleate | endoplasmic reticulum membrane | 2.3.1.26 | ARE1 | 10672016
r_0130: acyl-CoA:sterol acyltransferase (oleoyl-CoA:zymosterol), ER membrane | oleoyl-CoA + zymosterol <=> CoA + zymosteryl oleate | endoplasmic reticulum membrane | 2.3.1.26 | ARE1 | 10672016
r_0131: acyl-CoA:sterol acyltransferase (palmitoleoyl-CoA:episterol), ER membrane | palmitoleoyl-CoA(4-) + episterol <=> CoA + episteryl palmitoleate | endoplasmic reticulum membrane | 2.3.1.26 | ARE1 | 10672016
r_0132: acyl-CoA:sterol acyltransferase (palmitoleoyl-CoA:ergosterol), ER membrane | palmitoleoyl-CoA(4-) + ergosterol <=> CoA + ergosteryl palmitoleate | endoplasmic reticulum membrane | 2.3.1.26 | ARE1 or ARE2 | 10672016
r_0133: acyl-CoA:sterol acyltransferase (palmitoleoyl-CoA:fecosterol), ER membrane | palmitoleoyl-CoA(4-) + fecosterol <=> CoA + fecosteryl palmitoleate | endoplasmic reticulum membrane | 2.3.1.26 | ARE1 | 10672016
r_0134: acyl-CoA:sterol acyltransferase (palmitoleoyl-CoA:lanosterol), ER membrane | palmitoleoyl-CoA(4-) + lanosterol <=> CoA + lanosteryl palmitoleate | endoplasmic reticulum membrane | 2.3.1.26 | ARE1 | 10672016
r_0135: acyl-CoA:sterol acyltransferase (palmitoleoyl-CoA:zymosterol), ER membrane | palmitoleoyl-CoA(4-) + zymosterol <=> CoA + zymosteryl palmitoleate | endoplasmic reticulum membrane | 2.3.1.26 | ARE1 | 10672016
r_0244: C-s24 sterol reductase | ergosta-5,7,22,24(28)-tetraen-3beta-ol + H+ + NADPH => ergosterol + NADP(+) | endoplasmic reticulum | 1.3.1.71 | ERG4 | -
r_0698: lanosterol synthase | (S)-2,3-epoxysqualene => lanosterol | cytoplasm | 5.4.99.7 | ERG7 | -
r_0317: cytochrome P450 lanosterol 14-alpha-demethylase (NADP) | 2 H+ + lanosterol + 3 NADPH + 3 oxygen => 4,4-dimethyl-5alpha-cholesta-8,14,24-trien-3beta-ol + formate + 4 H2O + 3 NADP(+) | cytoplasm | 1.14.13.70, 1.6.2.4 | ERG11 and NCP1 | 10622712
r_0231: C-14 sterol reductase | 4,4-dimethyl-5alpha-cholesta-8,14,24-trien-3beta-ol + H+ + NADPH => 14-demethyllanosterol + NADP(+) | cytoplasm | 1.3.1.70 | ERG24 | -
r_0241: C-4 sterol methyl oxidase (4,4-dimethylzymosterol) | 14-demethyllanosterol [cytoplasm] + 5 H+ [cytoplasm] + 3 oxygen [cytoplasm] + 6 Ferrocytochrome b5 [endoplasmic reticulum membrane] => 4beta-methylzymosterol-4alpha-carboxylic acid [cytoplasm] + 4 H2O [cytoplasm] + 6 Ferricytochrome b5 [endoplasmic reticulum membrane] | several | 1.14.13.72 | ERG25 | -
r_0235: C-3 sterol dehydrogenase (4-methylzymosterol) | 4beta-methylzymosterol-4alpha-carboxylic acid + NAD => 3-dehydro-4-methylzymosterol + CO2 + NADH | cytoplasm | 1.1.1.170 | ERG26 | -
r_0236: C-3 sterol keto reductase (4-methylzymosterol) | 3-dehydro-4-methylzymosterol + H+ + NADPH => 4alpha-methylzymosterol + NADP(+) | cytoplasm | 1.1.1.270 | ERG27 | -
r_0238: C-4 methyl sterol oxidase | 4alpha-methylzymosterol + H+ + NADPH + oxygen => H2O + NADP(+) + zymosterol intermediate 1a | cytoplasm | 1.14.13.72 | ERG25 | -
r_0234: C-3 sterol dehydrogenase | NADP(+) + zymosterol intermediate 1c => CO2 + NADPH + zymosterol intermediate 2 | cytoplasm | 1.1.1.170 | ERG26 | 22194828
r_0237: C-3 sterol keto reductase (zymosterol) | H+ + NADPH + zymosterol intermediate 2 => NADP(+) + zymosterol | cytoplasm | 1.1.1.270 | ERG27 | -
r_0986: S-adenosyl-methionine delta-24-sterol-c-methyltransferase | S-adenosyl-L-methionine + zymosterol => fecosterol + H+ + S-adenosyl-L-homocysteine | cytoplasm | 2.1.1.41 | ERG6 | -
r_0243: C-8 sterol isomerase | fecosterol => episterol | cytoplasm | 5.-.-.- | ERG2 | -
r_0242: C-5 sterol desaturase | episterol + H+ + NADPH + oxygen => ergosta-5,7,24(28)-trien-3beta-ol + 2 H2O + NADP(+) | cytoplasm | 1.14.19.20 | ERG3 | -
r_0233: C-22 sterol desaturase (NADP) | ergosta-5,7,24(28)-trien-3beta-ol + H+ + NADPH + oxygen => ergosta-5,7,22,24(28)-tetraen-3beta-ol + 2 H2O + NADP(+) | cytoplasm | 1.14.19.41 | ERG5 | -
r_1682: cholestenol delta-isomerase, lumped reaction | oxygen + S-adenosyl-L-methionine + zymosterol => ergosta-5,7,22,24(28)-tetraen-3beta-ol + H+ + 2 H2O + S-adenosyl-L-homocysteine | cytoplasm | - | - | -
r_0239: C-4 methyl sterol oxidase | H+ + NADPH + oxygen + zymosterol intermediate 1a => 2 H2O + NADP(+) + zymosterol intermediate 1b | cytoplasm | 1.14.13.72 | ERG25 | -
r_0240: C-4 methyl sterol oxidase | NADPH + oxygen + zymosterol intermediate 1b => H2O + NADP(+) + zymosterol intermediate 1c | cytoplasm | 1.14.13.72 | ERG25 | 22194828
r_1010: squalene epoxidase (NAD) | H+ + NADH + oxygen + squalene => (S)-2,3-epoxysqualene + H2O + NAD | endoplasmic reticulum | 1.14.14.17 | ERG1 | 10622712
r_1011: squalene epoxidase (NADP) | H+ + NADPH + oxygen + squalene => (S)-2,3-epoxysqualene + H2O + NADP(+) | endoplasmic reticulum | 1.14.14.17 | ERG1 | 10622712
r_1012: squalene synthase | 2 farnesyl diphosphate + H+ + NADPH => 2 diphosphate + NADP(+) + squalene | cytoplasm | 2.5.1.21 | ERG9 | -
r_1068: UDP-glucose:ergosterol glucosyltransferase | ergosterol + UDP-D-glucose => ergosterol 3-beta-D-glucoside + H+ + UDP | cytoplasm | 2.4.1.173 | ATG26 | 10224056
r_3252: ergosteryl ester hydrolase (16:1), lipid particle | ergosteryl palmitoleate + H2O => ergosterol + H+ + palmitoleate | lipid particle | 3.1.1.13 | TGL1 or YEH1 | 16835446, 14640980
r_3253: ergosteryl ester hydrolase (18:1), lipid particle | H2O + ergosteryl oleate => ergosterol + H+ + oleate | lipid particle | 3.1.1.13 | TGL1 or YEH1 | 16835446, 14640980
r_3254: episteryl ester hydrolase (16:1), lipid particle | H2O + episteryl palmitoleate => H+ + palmitoleate + episterol | lipid particle | 3.1.1.13 | YEH1 | 16835446
r_3255: episteryl ester hydrolase (18:1), lipid particle | H2O + episteryl oleate => H+ + oleate + episterol | lipid particle | 3.1.1.13 | YEH1 | 16835446
r_3256: fecosteryl ester hydrolase (16:1), lipid particle | H2O + fecosteryl palmitoleate => fecosterol + H+ + palmitoleate | lipid particle | 3.1.1.13 | YEH1 | 16835446
r_3257: fecosteryl ester hydrolase (18:1), lipid particle | H2O + fecosteryl oleate => fecosterol + H+ + oleate | lipid particle | 3.1.1.13 | YEH1 | 16835446
r_3258: lanosteryl ester hydrolase (16:1), lipid particle | H2O + lanosteryl palmitoleate => H+ + palmitoleate + lanosterol | lipid particle | 3.1.1.13 | YEH1 | 16835446
r_3259: lanosteryl ester hydrolase (18:1), lipid particle | H2O + lanosteryl oleate => H+ + oleate + lanosterol | lipid particle | 3.1.1.13 | YEH1 | 16835446
r_3260: zymosteryl ester hydrolase (16:1), lipid particle | H2O + zymosteryl palmitoleate => H+ + zymosterol + palmitoleate | lipid particle | 3.1.1.13 | YEH1 | 16835446
r_3261: zymosteryl ester hydrolase (18:1), lipid particle | H2O + zymosteryl oleate => H+ + zymosterol + oleate | lipid particle | 3.1.1.13 | YEH1 | 16835446
r_3262: zymosteryl ester hydrolase (16:1), cell envelope | H2O + zymosteryl palmitoleate => H+ + zymosterol + palmitoleate | cell envelope | 3.1.1.13 | YEH2 | 15632184
r_3263: zymosteryl ester hydrolase (18:1), cell envelope | H2O + zymosteryl oleate => H+ + zymosterol + oleate | cell envelope | 3.1.1.13 | YEH2 | 15632184